Arginine and proline metabolism in Lactiplantibacillus plantarum
Subsystem of Lactobacillus plantarum strain ZS2058 (Tjmoutinho/Lactobacillus), a genome-scale metabolic model of Lactiplantibacillus plantarum. It holds 21 reactions and 19 genes.
The model file names no subsystems; reactions are grouped by the subsystem or pathway that their identifiers have in BiGG, VMH, KEGG or MetaCyc, so a group may be only a fragment of its pathway.

1. Creatinine iminohydrolase (rxn02090_c), EC 3.5.4.1, 3.5.4.21
   H2O + H+ + Creatinine ⇌ NH3 + N-Methylhydantoin  (cytosol)
   Genes: 1590_._153_._peg_._461

2. 1-Pyrroline-4-hydroxy-2-carboxylate aminohydrolase (decyclizing) (rxn01635_c), EC 3.5.4.22
   NH3 + 2,5-Dioxopentanoate → H2O + H+ + 1-Pyrroline-4-hydroxy-2-carboxylate  (cytosol)
   Genes: 1590_._153_._peg_._459

3. gamma-glutamyl-gamma aminobutyric acid dehydrogenase (rxn05127_c), EC 1.2.1.-
   H2O + NADP + gamma-glutamyl-gamma-butyraldehyde → NADPH + 2 H+ + gamma-Glutamyl-GABA  (cytosol)
   Genes: 1590_._153_._peg_._1439

4. N2-Acetyl-L-ornithine:2-oxoglutarate aminotransferase (rxn01637_c), EC 2.6.1.11
   2-Oxoglutarate + N-Acetylornithine ⇌ L-Glutamate + 2-Acetamido-5-oxopentanoate  (cytosol)
   Genes: 1590_._153_._peg_._2833

5. ATP:L-glutamate 5-phosphotransferase (rxn00179_c), EC 2.7.2.11
   ATP + L-Glutamate ⇌ ADP + L-Glutamyl 5-phosphate  (cytosol)
   Genes: 1590_._153_._peg_._2382

6. L-glutamate-5-semialdehyde:NADP+ 5-oxidoreductase (phosphorylating) (rxn02373_c), EC 1.2.1.41
   NADPH + H+ + L-Glutamyl 5-phosphate → NADP + Phosphate + L-Glutamate5-semialdehyde  (cytosol)
   Genes: 1590_._153_._peg_._2383

7. L-glutamate 5-semialdehyde dehydratase (spontaneous) (rxn02374_c)
   L-Glutamate5-semialdehyde → H2O + H+ + 1-Pyrroline-5-carboxylate  (cytosol)

8. L-Proline:NADP+ 5-oxidoreductase (rxn00931_c), EC 1.5.1.2
   NADP + L-Proline ⇌ NADPH + 2 H+ + 1-Pyrroline-5-carboxylate  (cytosol)
   Genes: 1590_._153_._peg_._2862

9. L-Proline:NAD+ 5-oxidoreductase (rxn00929_c), EC 1.5.1.2
   NAD + L-Proline ⇌ NADH + 2 H+ + 1-Pyrroline-5-carboxylate  (cytosol)
   Genes: 1590_._153_._peg_._2862

10. Acetyl-CoA:L-glutamate N-acetyltransferase (rxn00192_c), EC 2.3.1.1
   Acetyl-CoA + L-Glutamate → CoA + H+ + N-Acetyl-L-glutamate  (cytosol)
   Genes: 1590_._153_._peg_._2831

11. N2-Acetyl-L-ornithine:L-glutamate N-acetyltransferase (rxn01636_c), EC 2.3.1.35
   L-Glutamate + N-Acetylornithine ⇌ Ornithine + N-Acetyl-L-glutamate  (cytosol)
   Genes: 1590_._153_._peg_._2831

12. L-ornithine carboxy-lyase (putrescine-forming) (rxn00470_c), EC 4.1.1.17
   Ornithine + H+ → CO2 + Putrescine  (cytosol)
   Genes: 1590_._153_._peg_._707

13. L-Arginine:4-aminobutanoate amidinotransferase (rxn01461_c), EC 2.1.4.1
   L-Arginine + GABA ⇌ Ornithine + 4-Guanidinobutanoate  (cytosol)
   Genes: 1590_._153_._peg_._1463 or 1590_._153_._peg_._2241 or 1590_._153_._peg_._2305

14. Carbamoyl-phosphate:L-ornithine carbamoyltransferase (rxn01019_c), EC 2.1.3.3
   Ornithine + Carbamoylphosphate → Phosphate + H+ + Citrulline  (cytosol)
   Genes: 1590_._153_._peg_._2834

15. ATP:N-acetyl-L-glutamate 5-phosphotransferase (rxn01917_c), EC 2.7.2.8
   ATP + N-Acetyl-L-glutamate ⇌ ADP + n-acetylglutamyl-phosphate  (cytosol)
   Genes: 1590_._153_._peg_._2832 or 1590_._153_._peg_._2832

16. N-acetyl-L-glutamate-5-semialdehyde:NADP+ 5-oxidoreductase (phosphrylating) (rxn02465_c), EC 1.2.1.38
   NADPH + H+ + n-acetylglutamyl-phosphate → NADP + Phosphate + 2-Acetamido-5-oxopentanoate  (cytosol)
   Genes: 1590_._153_._peg_._2830

17. 4-Guanidinobutanamide amidohydrolase (rxn02275_c), EC 3.5.1.4
   H2O + 4-Guanidinobutanamide → NH3 + 4-Guanidinobutanoate  (cytosol)
   Genes: 1590_._153_._peg_._2763

18. carbamoyl-phosphate:N2-acetyl-L-ornithine carbamoyltransferase (rxn05012_c), EC 2.1.3.9
   Carbamoylphosphate + N-Acetylornithine → Phosphate + H+ + N-Acetyl-L-citrulline  (cytosol)
   Genes: 1590_._153_._peg_._177 or 1590_._153_._peg_._2240

19. 4-Aminobutyraldehyde:NAD+ oxidoreductase (rxn01459_c), EC 1.2.1.3
   H2O + NADP + 4-Aminobutanal → NADPH + 2 H+ + GABA  (cytosol)
   Genes: 1590_._153_._peg_._2408

20. 4-aminobutanal:NAD+ 1-oxidoreductase (rxn01851_c), EC 1.2.1.-, 1.2.1.19, 1.2.1.3
   H2O + NAD + 4-Aminobutanal → NADH + 2 H+ + GABA  (cytosol)
   Genes: 1590_._153_._peg_._2408 or 1590_._153_._peg_._1439

21. rxn05126 (rxn05126_c), EC 1.2.1.-
   H2O + NAD + gamma-glutamyl-gamma-butyraldehyde → NADH + 2 H+ + gamma-Glutamyl-GABA  (cytosol)
   Genes: 1590_._153_._peg_._1439

Genes: 1590_._153_._peg_._2382, 1590_._153_._peg_._2831, 1590_._153_._peg_._461, 1590_._153_._peg_._707, 1590_._153_._peg_._459, 1590_._153_._peg_._1439, 1590_._153_._peg_._2833, 1590_._153_._peg_._2763, 1590_._153_._peg_._2832, 1590_._153_._peg_._2862, 1590_._153_._peg_._177, 1590_._153_._peg_._2240, 1590_._153_._peg_._1463, 1590_._153_._peg_._2241, 1590_._153_._peg_._2305, 1590_._153_._peg_._2408, 1590_._153_._peg_._2383, 1590_._153_._peg_._2830, 1590_._153_._peg_._2834